A KEGG organism pathway
Organism: Shigella flexneri Shi06HN006 (serotype Yv) (Prokaryotes > Bacteria > Enterobacteria > Shigella)
Derived from the reference map by orthology, which does not show that the pathway is active here.

## Genes
  SFyv_1007: minor tail protein [K26974]
  SFyv_2766: minor tail protein [K26974]
  SFyv_1009: Tail assembly protein [K26975]
  SFyv_2764: Tail assembly protein [K26975]

This pathway is Virion - Bacteriophage lambda - Shigella flexneri Shi06HN006 (serotype Yv).
KEGG pathway sfs03258
Class: Genetic Information Processing > Information processing in viruses
